# Cardiolipin Biosynthesis CL(i-15:0/i-15:0/i-18:0/18:2(9Z,11Z)) (PW600030)

Organism: Bos taurus
Category: Metabolic
Propagated by homology from PW451970

## Summary
Cardiolipin (CL) is an important component of the inner mitochondrial membrane where it constitutes about 20% of the total lipid composition. It is essential for the optimal function of numerous enzymes that are involved in mitochondrial energy metabolism (Wikipedia). Cardiolipin biosynthesis occurs mainly in the mitochondria, but there also exists an alternative synthesis route for CDP-diacylglycerol that takes place in the endoplasmic reticulum. This second route may supplement this pathway. All membrane-localized enzymes are coloured dark green in the image. First, dihydroxyacetone phosphate (or glycerone phosphate) from glycolysis is used by the cytosolic enzyme glycerol-3-phosphate dehydrogenase [NAD(+)] to synthesize sn-glycerol 3-phosphate. Second, the mitochondrial outer membrane enzyme glycerol-3-phosphate acyltransferase esterifies an acyl-group to the sn-1 position of sn-glycerol 3-phosphate to form 1-acyl-sn-glycerol 3-phosphate (lysophosphatidic acid or LPA). Third, the enzyme 1-acyl-sn-glycerol-3-phosphate acyltransferase converts LPA into phosphatidic acid (PA or 1,2-diacyl-sn-glycerol 3-phosphate) by esterifying an acyl-group to the sn-2 position of the glycerol backbone. PA is then transferred to the inner mitochondrial membrane to continue cardiolipin synthesis. Fourth, magnesium-dependent phosphatidate cytidylyltransferase catalyzes the conversion of PA into CDP-diacylglycerol. Fifth, CDP-diacylglycerol--glycerol-3-phosphate 3-phosphatidyltransferase synthesizes phosphatidylglycerophosphate (PGP). Sixth, phosphatidylglycerophosphatase and protein-tyrosine phosphatase dephosphorylates PGP to form phosphatidylglycerol (PG). Last, cardiolipin synthase catalyzes the synthesis of cardiolipin by transferring a phosphatidyl group from a second CDP-diacylglycerol to PG. It requires a divalent metal cation cofactor.

## Reactions among these elements
1. Dihydroxyacetone phosphate + NADH => Glycerol 3-phosphate + NAD; enzyme: Glycerol-3-phosphate dehydrogenase [NAD(+)], cytoplasmic (GPD1)
2. Isopentadecanoyl-CoA + Glycerol 3-phosphate => Coenzyme A + LysoPA(i-15:0/0:0); enzyme: Glycerol-3-phosphate acyltransferase

## Proteins
Glycerol-3-phosphate dehydrogenase [NAD(+)], cytoplasmic (GPD1, Q5EA88); Glycerol-3-phosphate dehydrogenase [NAD(+)], cytoplasmic (GPD1, Q2HJE6); Phosphatidate cytidylyltransferase 2 (CDS2, A0JNC1); CDP-diacylglycerol--glycerol-3-phosphate 3-phosphatidyltransferase, mitochondrial (PGS1, Q2KJ28); Glycerol-3-phosphate acyltransferase; 1-Acyl-sn-glycerol-3-phosphate acyltransferase epsilon; Phosphatidylglycerophosphatase and protein-tyrosine phosphatase 1; Cardiolipin synthase

## Genes in the diagram
GPAM, AGPAT4, PTPMT1, CRLS1

## Metabolites
CDP-DG(i-15:0/i-15:0); CDP-DG(i-18:0/18:2(9Z,11Z)); Coenzyme A; Cytidine monophosphate; Cytidine triphosphate; Dihydroxyacetone phosphate; Glycerol 3-phosphate; Hydrogen Ion; Isopentadecanoyl-CoA; LysoPA(i-15:0/0:0); NAD; NADH; PA(i-15:0/i-15:0); PG(16:0/16:0); Phosphate; Pyrophosphate; Water